iECABU_c1320 (pascalaldo/bigg_models_data), a genome-scale metabolic model of an organism or community that the file does not name: subsystems with one or two reactions

Transport Outer Membrane
- H+ [periplasm] + Salmochelin-S4-Fe-III [extracellular space] => H+ [cytosol] + Salmochelin-S4-Fe-III [periplasm]. Salmochelin S4 Fe III transport via ton system extracellular, encoded by (ECABU_c24860 or ECABU_c12070) and (ECABU_c15340 and ECABU_c34090 and ECABU_c34100).

Histidine metabolism
- Urocanate + H2O => 4-Imidazolone-5-propanoate in the cytosol. urocanate hydratase, no gene assigned. Closed in the default model.

Translation
- Uracil + 2 H+ + alpha-D-Ribose 5-phosphate => Pseudouridine 5-phosphate + H2O in the cytosol. Pseudouridylate synthase, encoded by ECABU_c28960.

Tranpsort, Inner Membrane
- L-Galactonate [periplasm] + H+ [periplasm] => H+ [cytosol] + L-Galactonate [cytosol]. L-galactonate transport via proton symport (periplasm), encoded by ECABU_c44730.

Tryptophan metabolism
- 2-Oxoglutarate + L-Tryptophan <=> Indolepyruvate + L-Glutamate in the cytosol. tryptophan transaminase (EC 2.6.1.27), encoded by ECABU_c45850.

Benzoate degradation
- CoA + 3-Oxoadipyl-CoA => Succinyl-CoA + Acetyl-CoA in the cytosol. 3-oxoadipyl-CoA thiolase (EC 2.3.1.16, 2.3.1.174), encoded by ECABU_c31430.

siderophore biosynthesis
- Isochorismate => Pyruvate + salicylate in the cytosol. salicylate synthase (EC 4.2.99.21), encoded by ECABU_c22360.

iron metabolism
- Iron [extracellular space] <=> Iron [periplasm]. iron transporter, encoded by ECABU_c22390 or ECABU_c22380.
- Iron [periplasm] <=> Iron [cytosol]. iron transporter, encoded by ECABU_c22390 or ECABU_c22380.

purine metabolism
- dAMP + ATP <=> ADP + dADP in the cytosol. adenylate kinase, encoded by ECABU_c05570.

penicillin breakdown
- Penicillin G [extracellular space] <=> Penicillin G [periplasm]. Penicillin transport via outer membrane porin, encoded by ECABU_c03420 or ECABU_c09680 or ECABU_c16320 or ECABU_c25510.
- 6 Aminopenicillanic acid [extracellular space] <=> 6 Aminopenicillanic acid [periplasm]. 6 aminopenicillanic acid transport via outer membrane porin, encoded by ECABU_c03420 or ECABU_c09680 or ECABU_c16320 or ECABU_c25510.

Lipopolysaccharide Biosynthesis Recycling
- 1' Phosphoethanolamin lipidIVa + periplasmic lipid A binding protein => 1' Phosphoethanolamin lipidIVa in the periplasm. phosphoethanolamine lipid IVa transport via vector periplasm to extracellular, encoded by (ECABU_c36160 and ECABU_c48260 and ECABU_c48270) or (ECABU_c36160 and ECABU_c48260 and ECABU_c48270 and ECABU_c36140).
- 1' Phosphoethanolamin lipidIVa [periplasm] => 1' Phosphoethanolamin lipidIVa [extracellular space] + periplasmic lipid A binding protein [periplasm]. phosphoethanolamine lipid IVa transport via vector periplasm to extracellular, encoded by ECABU_c00620 and ECABU_c06950.

Aromatic Acid Breakdown
- Phenylacetic acid [extracellular space] <=> Phenylacetic acid [periplasm]. Phenylacetic acid transport via outer membrane porin, encoded by ECABU_c03420 or ECABU_c09680 or ECABU_c16320 or ECABU_c25510.